Terpenoid backbone biosynthesis in Escherichia coli P0304816 15
Subsystem of AGORA2 Escherichia coli P0304816 15, a genome-scale metabolic model of Escherichia coli P0304816 15, version 2.01. It holds 16 reactions and 9 genes.

1. 1-deoxy-D-xylulose 5-phosphate synthase (DXPS), EC 4.1.3.37
   Glyceraldehyde 3-phosphate + proton + Pyruvate -> Carbon dioxide + 1-deoxy-D-xylulose 5-phosphate  (cytosol)
   Genes: 1116191.3.430.peg
   MetaNetX MNXR55306

2. 1-deoxy-D-xylulose reductoisomerase, reversible (DXPRIr), EC 1.1.1.267
   1-deoxy-D-xylulose 5-phosphate + proton + Nicotinamide adenine dinucleotide phosphate - reduced <-> 2-C-methyl-D-erythritol 4-phosphate + Nicotinamide adenine dinucleotide phosphate  (cytosol)
   Genes: ECP030481615_RS00680
   MetaNetX MNXR1818

3. 2-C-methyl-D-erythritol 4-phosphate cytidylyltransferase (MEPCT), EC 2.7.7.60
   2-C-methyl-D-erythritol 4-phosphate + CTP + proton -> 4-(cytidine 5-diphospho)-2-C-methyl-D-erythritol + Diphosphate  (cytosol)
   Genes: ECP030481615_RS14640
   MetaNetX MNXR69431

4. 4-(cytidine 5-diphospho)-2-C-methyl-D-erythritol kinase (CDPMEK), EC 2.7.1.148
   4-(cytidine 5-diphospho)-2-C-methyl-D-erythritol + ATP -> 2-phospho-4-(cytidine 5-diphospho)-2-C-methyl-D-erythritol + ADP + proton  (cytosol)
   Genes: ECP030481615_RS06840
   MetaNetX MNXR1102

5. 2-C-methyl-D-erythritol 2,4-cyclodiphosphate synthase (MECDPS), EC 4.6.1.12
   2-phospho-4-(cytidine 5-diphospho)-2-C-methyl-D-erythritol -> 2-C-methyl-D-erythritol 2,4-cyclodiphosphate + CMP  (cytosol)
   Genes: ECP030481615_RS14635
   MetaNetX MNXR3474

6. 2C-methyl-D-erythritol 2,4 cyclodiphosphate dehydratase (MECDPDH2), EC 1.17.7.1
   2-C-methyl-D-erythritol 2,4-cyclodiphosphate + Nicotinamide adenine dinucleotide - reduced -> 1-hydroxy-2-methyl-2-(E)-butenyl 4-diphosphate + Water + Nicotinamide adenine dinucleotide  (cytosol)
   Genes: ECP030481615_RS13570
   MetaNetX MNXR55700

7. 1-hydroxy-2-methyl-2-(E)-butenyl 4-diphosphate reductase (dmpp) (DMPPS), EC 1.17.1.2
   1-hydroxy-2-methyl-2-(E)-butenyl 4-diphosphate + proton + Nicotinamide adenine dinucleotide - reduced -> Dimethylallyl diphosphate + Water + Nicotinamide adenine dinucleotide  (cytosol)
   Genes: ECP030481615_RS24460
   MetaNetX MNXR68731

8. 4-hydroxy-3-methylbut-2-enyl diphosphate reductase (NADP), reversible (DMPPS2r), EC 1.17.1.2
   1-hydroxy-2-methyl-2-(E)-butenyl 4-diphosphate + proton + Nicotinamide adenine dinucleotide phosphate - reduced <-> Dimethylallyl diphosphate + Water + Nicotinamide adenine dinucleotide phosphate  (cytosol)
   Genes: ECP030481615_RS24460
   MetaNetX MNXR71767

9. 1-hydroxy-2-methyl-2-(E)-butenyl 4-diphosphate reductase (ipdp) (IPDPS), EC 1.17.1.2
   1-hydroxy-2-methyl-2-(E)-butenyl 4-diphosphate + proton + Nicotinamide adenine dinucleotide - reduced -> Water + Isopentenyl diphosphate + Nicotinamide adenine dinucleotide  (cytosol)
   Genes: ECP030481615_RS24460
   MetaNetX MNXR55660

10. geranylgeranyltranstransferase (GGTT), EC 2.5.1.81
   2-trans,6-trans,10-trans-geranylgeranyl diphosphate(3-) + Isopentenyl diphosphate -> all-trans-Pentaprenyl diphosphate + Diphosphate  (cytosol)
   Genes: ECP030481615_RS17650
   MetaNetX MNXR71442

11. trans-pentaprenyltranstransferase (PPTT), EC 2.5.1.90
   Isopentenyl diphosphate + all-trans-Pentaprenyl diphosphate -> all-trans-Hexaprenyl diphosphate + Diphosphate  (cytosol)
   Genes: ECP030481615_RS17650
   MetaNetX MNXR74519

12. trans-hexaprenyltranstransferase (HEXTT), EC 2.5.1.30
   all-trans-Hexaprenyl diphosphate + Isopentenyl diphosphate -> all-trans-Heptaprenyl diphosphate + Diphosphate  (cytosol)
   Genes: ECP030481615_RS17650
   MetaNetX MNXR69238

13. all-trans-Heptaprenyltransferase (HETT), EC 2.5.1.90
   all-trans-Heptaprenyl diphosphate + Isopentenyl diphosphate -> all-trans-Octaprenyl diphosphate + Diphosphate  (cytosol)
   Genes: ECP030481615_RS17650
   MetaNetX MNXR74518

14. prenyl transferase (PREN), EC 2.5.1.30
   Farnesyl diphosphate + 4 Isopentenyl diphosphate -> all-trans-Heptaprenyl diphosphate + 4 Diphosphate  (cytosol)

15. isopentenyl-diphosphateNAD(P)+ oxidoreductase (IPDPS2), EC 1.17.1.2
   1-hydroxy-2-methyl-2-(E)-butenyl 4-diphosphate + proton + Nicotinamide adenine dinucleotide phosphate - reduced -> Water + Isopentenyl diphosphate + Nicotinamide adenine dinucleotide phosphate  (cytosol)
   Genes: ECP030481615_RS24460
   MetaNetX MNXR57060

16. solanesyl-diphosphate:4-hydroxybenzoate nonaprenyltransferase (SDPNPT)
   4-hydroxybenzoate + all-trans-Nonaprenyl diphosphate; solanesyl diphosphate <-> Nonaprenyl-4-hydroxybenzoate + Diphosphate  (cytosol)
   Genes: ECP030481615_RS21950

Genes: ECP030481615_RS06840, ECP030481615_RS24460, ECP030481615_RS00680, 1116191.3.430.peg, ECP030481615_RS17650, ECP030481615_RS13570, ECP030481615_RS14635, ECP030481615_RS14640, ECP030481615_RS21950